Lactobacillus acetotolerans strain UBA5470 (Tjmoutinho/Lactobacillus): Glycerophospholipid metabolism
Organism: Lactobacillus acetotolerans
12 reactions and 9 genes.
The model file names no subsystems; reactions are grouped by the subsystem or pathway that their identifiers have in BiGG, VMH, KEGG or MetaCyc, so a group may be only a fragment of its pathway.

1. sn-Glycero-3-phosphocholine glycerophosphohydrolase (rxn00758_c), EC 3.1.4.2, 3.1.4.46
   H2O + Glycerophosphocholine → H+ + Glycerol-3-phosphate + Choline  (cytosol)
   Genes: 1600_._26_._peg_._32 or 1600_._26_._peg_._448 or 1600_._26_._peg_._856 or 1600_._26_._peg_._971

2. sn-Glycerol-3-phosphate:NADP+ 2-oxidoreductase (rxn00612_c), EC 1.1.1.94
   NADP + Glycerol-3-phosphate ⇌ NADPH + H+ + Glycerone-phosphate  (cytosol)
   Genes: 1600_._26_._peg_._1186 or 1600_._26_._peg_._1186

3. sn-Glycerol-3-phosphate:NAD+ 2-oxidoreductase (rxn00611_c), EC 1.1.1.8, 1.1.1.94
   NAD + Glycerol-3-phosphate ⇌ NADH + H+ + Glycerone-phosphate  (cytosol)
   Genes: 1600_._26_._peg_._1186 or 1600_._26_._peg_._1186

4. sn-Glycero-3-phosphoethanolamine glycerophosphohydrolase (rxn01073_c), EC 3.1.4.2, 3.1.4.46
   H2O + Glycerophosphoethanolamine ⇌ H+ + Glycerol-3-phosphate + Aminoethanol  (cytosol)
   Genes: 1600_._26_._peg_._32 or 1600_._26_._peg_._448 or 1600_._26_._peg_._856 or 1600_._26_._peg_._971

5. CTP:sn-glycerol-3-phosphate cytidylyltransferase (rxn00621_c), EC 2.7.7.39
   CTP + Glycerol-3-phosphate ⇌ PPi + CDPglycerol  (cytosol)
   Genes: 1600_._26_._peg_._548

6. ethanolamine ammonia-lyase (acetaldehyde-forming) (rxn00539_c), EC 4.3.1.7
   Aminoethanol → NH3 + Acetaldehyde  (cytosol)
   Genes: 1600_._26_._peg_._1130

7. ATP:choline phosphotransferase (rxn00751_c), EC 2.7.1.32
   ATP + Choline ⇌ ADP + H+ + Phosphocholine  (cytosol)
   Genes: 1600_._26_._peg_._303

8. S-Adenosyl-L-methionine:phosphodimethylethanolamine N-methyltransferase (rxn04682_c), EC 2.1.1.103
   S-Adenosyl-homocysteine + H+ + Phosphocholine → S-Adenosyl-L-methionine + Phosphodimethylethanolamine  (cytosol)

9. S-Adenosyl-L-methionine:methylethanolamine phosphate N-methyltransferase (rxn04681_c), EC 2.1.1.103
   S-Adenosyl-homocysteine + H+ + Phosphodimethylethanolamine → S-Adenosyl-L-methionine + N-Methylethanolamine phosphate  (cytosol)

10. S-Adenosyl-L-methionine:ethanolamine-phosphate N-methyltransferase (rxn01478_c), EC 2.1.1.103
   S-Adenosyl-homocysteine + H+ + N-Methylethanolamine phosphate → S-Adenosyl-L-methionine + Phosphoethanolamine  (cytosol)

11. CTP:ethanolamine-phosphate cytidylyltransferase (rxn01479_c), EC 2.7.7.14
   CTP + Phosphoethanolamine ⇌ PPi + CDPethanolamine  (cytosol)
   Genes: 1600_._26_._peg_._586

12. ATP:ethanolamine O-phosphotransferase (rxn01071_c), EC 2.7.1.82
   ADP + H+ + Phosphoethanolamine → ATP + Aminoethanol  (cytosol)

Genes: 1600_._26_._peg_._1130, 1600_._26_._peg_._1186, 1600_._26_._peg_._32, 1600_._26_._peg_._448, 1600_._26_._peg_._856, 1600_._26_._peg_._971, 1600_._26_._peg_._586, 1600_._26_._peg_._303, 1600_._26_._peg_._548